One subsystem of blankName (kaist-sbml/BtaSBML2964), a genome-scale metabolic model of Homo sapiens: 8 reactions and 4 genes.

1. MAR06397, EC 1.8.1.4
   H+ + lipoic acid + NADH <=> dihydrolipoate + NAD+  (cytosol)
   Genes: DLD

2. MAR06398, EC 2.7.7.63
   ATP + H+ + lipoic acid => lipoyl-AMP + PPi  (cytosol)
   Genes: LIPT1
   Evidence: PMID 10103005

3. MAR06399, EC 2.7.7.63
   apoA1 + lipoyl-AMP => [protein]-N6-(lipoyl)lysine + AMP + H+  (cytosol)
   Genes: LIPT1

4. protein N6-(dihydrolipoyl)lysine:NAD+ oxidoreductase, EC 1.8.1.4
   [protein]-N6-(lipoyl)lysine + H+ + NADH <=> [protein]-N6-(dihydrolipoyl)lysine + NAD+  (cytosol)
   Genes: DLD

5. MAR06400, EC 2.8.1.8, 2.3.1.181
   5 H+ + 7 NADPH + octanoyl-[ACP] + 2 PAPS + 2 SAM => 2 5-deoxyadenosine + 6 H2O + lipoyl-[ACP] + 2 methionine + 7 NADP+ + 2 PAP  (cytosol)
   Genes: LIAS or LIPT2

6. lipoyl-[acp]:protein N6-lipoyltransferase, EC 2.3.1.181
   apoA1 + lipoyl-[ACP] => [ACP] + [protein]-N6-(lipoyl)lysine  (cytosol)
   Genes: LIPT2

7. octanoyl-[acp]:protein N6-octanoyltransferase, EC 2.3.1.181
   apoA1 + octanoyl-[ACP] => [ACP] + [protein]-N6-(octanoyl)lysine  (cytosol)
   Genes: LIPT2

8. [protein]-N6-(octanoyl)-L-lysine:an [Fe-S] cluster scaffold protein carrying a [4Fe-4S]2+ cluster sulfurtransferase, EC 2.8.1.8
   [protein]-N6-(octanoyl)lysine + 5 H+ + 7 NADPH + 2 PAPS + 2 SAM => [protein]-N6-(lipoyl)lysine + 2 5-deoxyadenosine + 6 H2O + 2 methionine + 7 NADP+ + 2 PAP  (cytosol)
   Genes: LIAS

Subsystem: Lipoic acid metabolism